Pathway: Lysine degradation - Ralstonia pickettii 12J
KEGG pathway rpi00310
Organism: Ralstonia pickettii 12J (Prokaryotes > Bacteria > Betaproteobacteria > Ralstonia)
Derived from the reference map by orthology, which does not show that the pathway is active here.
Class: Metabolism > Amino acid metabolism

Reactions:
  5-Oxopentanoate <=> Glutarate. 5-Oxopentanoate + NAD+ + H2O <=> Glutarate + NADH + H+ (R02401, EC 1.2.1.20). Catalysed by succinate-semialdehyde dehydrogenase / glutarate-semialdehyde dehydrogenase: Rpic_0656, Rpic_3722, Rpic_4318.
  Glutarate => Glutaryl-CoA. Glutarate + Succinyl-CoA <=> Glutaryl-CoA + Succinate (R13035, EC 2.8.3.-). Catalysed by glutaryl-CoA transferase: Rpic_0743.
  Glutaryl-CoA => Crotonoyl-CoA. Glutaryl-CoA + Electron-transferring flavoprotein <=> Crotonoyl-CoA + Reduced electron-transferring flavoprotein + CO2 (R02488, EC 1.3.8.6). Catalysed by glutaryl-CoA dehydrogenase: Rpic_0706.
  Crotonoyl-CoA => (S)-3-Hydroxybutanoyl-CoA. (S)-3-Hydroxybutanoyl-CoA <=> Crotonoyl-CoA + H2O (R03026, EC 4.2.1.17). Catalysed by enoyl-CoA hydratase: Rpic_3114; 3-hydroxyacyl-CoA dehydrogenase / enoyl-CoA hydratase / 3-hydroxybutyryl-CoA epimerase: Rpic_4929.
  (S)-3-Hydroxybutanoyl-CoA <=> Acetoacetyl-CoA. (S)-3-Hydroxybutanoyl-CoA + NAD+ <=> Acetoacetyl-CoA + NADH + H+ (R01975, EC 1.1.1.35). Catalysed by 3-hydroxyacyl-CoA dehydrogenase / enoyl-CoA hydratase / 3-hydroxybutyryl-CoA epimerase: Rpic_4929.
  Acetoacetyl-CoA => Acetyl-CoA. 2 Acetyl-CoA <=> CoA + Acetoacetyl-CoA (R00238, EC 2.3.1.9). Catalysed by acetyl-CoA C-acetyltransferase: Rpic_0126, Rpic_0414, Rpic_1910, Rpic_1915, Rpic_4928.
  D-Lysine <=> 6-Amino-2-oxohexanoate (R13034). Catalysed by D-lysine oxidase: Rpic_4901.
  Delta1-Piperideine-2-carboxylate => L-Pipecolate. L-Pipecolate + NADP+ <=> Delta1-Piperideine-2-carboxylate + NADPH + H+ (R02203, EC 1.5.1.1). Catalysed by 1-piperideine-2-carboxylate/1-pyrroline-2-carboxylate reductase [NAD(P)H]: Rpic_3546.
  [Dihydrolipoyllysine-residue succinyltransferase] S-glutaryldihydrolipoyllysine => Glutaryl-CoA. Glutaryl-CoA + Enzyme N6-(dihydrolipoyl)lysine <=> CoA + [Dihydrolipoyllysine-residue succinyltransferase] S-glutaryldihydrolipoyllysine (R02571, EC 2.3.1.61). Catalysed by 2-oxoglutarate dehydrogenase E2 component (dihydrolipoamide succinyltransferase): Rpic_1098.
  Enzyme N6-(dihydrolipoyl)lysine => Enzyme N6-(lipoyl)lysine. Enzyme N6-(dihydrolipoyl)lysine + NAD+ <=> Enzyme N6-(lipoyl)lysine + NADH + H+ (R07618, EC 1.8.1.4). Catalysed by dihydrolipoyl dehydrogenase: Rpic_1099, Rpic_1944.
  Acetoacetate + Butanoyl-CoA => Acetoacetyl-CoA. Butanoyl-CoA + Acetoacetate <=> Butanoic acid + Acetoacetyl-CoA (R01365, EC 2.8.3.9). Catalysed by acetate CoA/acetoacetate CoA-transferase alpha subunit: Rpic_4029; acetate CoA/acetoacetate CoA-transferase beta subunit: Rpic_4028.
  D-Lysine <=> 6-Amino-2-oxohexanoate. D-Lysine + 2-Oxo acid <=> 6-Amino-2-oxohexanoate + D-Amino acid (R02851, EC 2.6.1.21). Catalysed by D-alanine transaminase: Rpic_4521.
  Delta1-Piperideine-2-carboxylate => L-Pipecolate. L-Pipecolate + NAD+ <=> Delta1-Piperideine-2-carboxylate + NADH + H+ (R02201, EC 1.5.1.1). Catalysed by 1-piperideine-2-carboxylate/1-pyrroline-2-carboxylate reductase [NAD(P)H]: Rpic_3546.
  4-Trimethylammoniobutanal => 4-Trimethylammoniobutanoate. 4-Trimethylammoniobutanal + NAD+ + H2O <=> 4-Trimethylammoniobutanoate + NADH + H+ (R03283, EC 1.2.1.3). Catalysed by aldehyde dehydrogenase (NAD+): Rpic_1338, Rpic_2566.
